Metabolic pathways - Bacterioplanes sanyensis (part 7 of 7)
KEGG pathway bsan01100
Organism: Bacterioplanes sanyensis (Prokaryotes > Bacteria > other Gammaproteobacteria > Bacterioplanes)
Derived from the reference map by orthology, which does not show that the pathway is active here.

## Further reactions
- Molybdoenzyme molybdenum cofactor <=> Cytidylyl molybdenum cofactor. Molybdoenzyme molybdenum cofactor + CTP <=> Cytidylyl molybdenum cofactor + Diphosphate (R11582, EC 2.7.7.76). Catalysed by molybdenum cofactor cytidylyltransferase: CHH28_09060.
- Dopamine <=> 3,4-Dihydroxyphenylacetaldehyde. Dopamine + H2O + Oxygen <=> 3,4-Dihydroxyphenylacetaldehyde + Ammonia + Hydrogen peroxide (R04300, EC 1.4.3.4). Catalysed by monoamine oxidase: CHH28_02305.
- 3-Methoxytyramine <=> 3-Methoxy-4-hydroxyphenylacetaldehyde. 3-Methoxytyramine + H2O + Oxygen <=> 3-Methoxy-4-hydroxyphenylacetaldehyde + Hydrogen peroxide + Ammonia (R04890, EC 1.4.3.4). Catalysed by monoamine oxidase: CHH28_02305.
- 5-Oxoproline <=> L-Glutamate. ATP + 5-Oxoproline + 2 H2O <=> ADP + Orthophosphate + L-Glutamate (R00251, EC 3.5.2.9). Catalysed by 5-oxoprolinase (ATP-hydrolysing): CHH28_08135.
- Propanoate <=> Propanoyl-CoA. ATP + Propanoate + CoA <=> AMP + Diphosphate + Propanoyl-CoA (R00925, EC 6.2.1.1, 6.2.1.17). Catalysed by acetyl-CoA synthetase: CHH28_10505, acs; propionyl-CoA synthetase: prpE (CHH28_15135).
- myo-Inositol 4-phosphate <=> myo-Inositol. myo-Inositol 4-phosphate + H2O <=> myo-Inositol + Orthophosphate (R01186, EC 3.1.3.25). Catalysed by myo-inositol-1(or 4)-monophosphatase: CHH28_11260.
- N-Carbamoylputrescine <=> Putrescine. N-Carbamoylputrescine + H2O <=> Putrescine + CO2 + Ammonia (R01152, EC 3.5.1.53). Catalysed by N-carbamoylputrescine amidase: CHH28_15490.
- 4-Aminobutyraldehyde <=> 4-Aminobutanoate. 4-Aminobutyraldehyde + NADP+ + H2O <=> 4-Aminobutanoate + NADPH + H+ (R01986, EC 1.2.1.3). Catalysed by aldehyde dehydrogenase (NAD+): CHH28_00815.
- 4-Aminobutyraldehyde <=> 4-Aminobutanoate. 4-Aminobutyraldehyde + NAD+ + H2O <=> 4-Aminobutanoate + NADH + H+ (R02549, EC 1.2.1.3). Catalysed by aldehyde dehydrogenase (NAD+): CHH28_00815.
- Putrescine <=> N-Acetylputrescine. Acetyl-CoA + Putrescine <=> CoA + N-Acetylputrescine (R01154, EC 2.3.1.57). Catalysed by diamine N-acetyltransferase: CHH28_06970, CHH28_07110.
- L-Noradrenaline <=> 3,4-Dihydroxymandelaldehyde. L-Noradrenaline + H2O + Oxygen <=> 3,4-Dihydroxymandelaldehyde + Ammonia + Hydrogen peroxide (R02532, EC 1.4.3.4). Catalysed by monoamine oxidase: CHH28_02305.
- 3,4-Dihydroxymandelaldehyde <=> L-Adrenaline. L-Adrenaline + H2O + Oxygen <=> 3,4-Dihydroxymandelaldehyde + Methylamine + Hydrogen peroxide (R02919, EC 1.4.3.4). Catalysed by monoamine oxidase: CHH28_02305.
- L-Metanephrine <=> 3-Methoxy-4-hydroxyphenylglycolaldehyde. L-Metanephrine + H2O + Oxygen <=> 3-Methoxy-4-hydroxyphenylglycolaldehyde + Hydrogen peroxide + Methylamine (R04894, EC 1.4.3.4). Catalysed by monoamine oxidase: CHH28_02305.
- 3,4-Dihydroxymandelaldehyde <=> 3,4-Dihydroxyphenylethyleneglycol. 3,4-Dihydroxyphenylethyleneglycol + NAD+ <=> 3,4-Dihydroxymandelaldehyde + NADH + H+ (R04880, EC 1.1.1.1). Catalysed by S-(hydroxymethyl)glutathione dehydrogenase / alcohol dehydrogenase: CHH28_16520; alcohol dehydrogenase: CHH28_05650.
- L-Normetanephrine <=> 3-Methoxy-4-hydroxyphenylglycolaldehyde. L-Normetanephrine + H2O + Oxygen <=> 3-Methoxy-4-hydroxyphenylglycolaldehyde + Ammonia + Hydrogen peroxide (R04893, EC 1.4.3.4). Catalysed by monoamine oxidase: CHH28_02305.
- L-Glutamate 5-semialdehyde <=> L-Glutamate. L-Glutamate 5-semialdehyde + NAD+ + H2O <=> L-Glutamate + NADH + H+ (R00245, EC 1.2.1.88). Catalysed by RHH-type transcriptional regulator, proline utilization regulon repressor / proline dehydrogenase / delta 1-pyrroline-5-carboxylate dehydrogenase: CHH28_19155.
- sn-Glycerol 3-phosphate <=> Glycerone phosphate. sn-Glycerol 3-phosphate + NAD+ <=> Glycerone phosphate + NADH + H+ (R00842, EC 1.1.1.94). Catalysed by glycerol-3-phosphate dehydrogenase (NAD(P)+): CHH28_14130.
- sn-Glycerol 3-phosphate <=> Glycerone phosphate. sn-Glycerol 3-phosphate + NADP+ <=> Glycerone phosphate + NADPH + H+ (R00844, EC 1.1.1.94). Catalysed by glycerol-3-phosphate dehydrogenase (NAD(P)+): CHH28_14130.
- sn-Glycerol 3-phosphate <=> Glycerol. ATP + Glycerol <=> ADP + sn-Glycerol 3-phosphate (R00847, EC 2.7.1.30). Catalysed by glycerol kinase: glpK (CHH28_18590).
- sn-Glycerol 3-phosphate <=> Glycerone phosphate. sn-Glycerol 3-phosphate + FAD <=> Glycerone phosphate + FADH2 (R00848, EC 1.1.5.3). Catalysed by glycerol-3-phosphate dehydrogenase: CHH28_15695.
- Acylglycerone phosphate <=> O-Alkylglycerone phosphate. Acylglycerone phosphate + Long-chain alcohol <=> O-Alkylglycerone phosphate + Long-chain acid anion (R04311, EC 2.5.1.26). Catalysed by alkyldihydroxyacetonephosphate synthase: CHH28_15700.
- 1-Organyl-2-lyso-sn-glycero-3-phosphocholine <=> 1-Radyl-2-acyl-sn-glycero-3-phosphocholine. 1-Radyl-2-acyl-sn-glycero-3-phosphocholine + H2O <=> 1-Organyl-2-lyso-sn-glycero-3-phosphocholine + Carboxylate (R07387, EC 3.1.1.4). Catalysed by phospholipase A1/A2: CHH28_17995.
- 3-(Methylthio)propanoate <=> 1,2-Dihydroxy-5-(methylthio)pent-1-en-3-one. 1,2-Dihydroxy-5-(methylthio)pent-1-en-3-one + Oxygen <=> 3-(Methylthio)propanoate + Formate + CO (R07363, EC 1.13.11.53). Catalysed by 1,2-dihydroxy-3-keto-5-methylthiopentene dioxygenase: CHH28_19475.
- Phytic acid <=> D-myo-Inositol 1,2,4,5,6-pentakisphosphate. Phytic acid + H2O <=> D-myo-Inositol 1,2,4,5,6-pentakisphosphate + Orthophosphate (R03371, EC 3.1.3.8). Catalysed by 3-phytase: CHH28_16335.
- Ethanolamine <=> Acetaldehyde. Ethanolamine <=> Acetaldehyde + Ammonia (R00749, EC 4.3.1.7). Catalysed by ethanolamine ammonia-lyase large subunit: CHH28_02055; ethanolamine ammonia-lyase small subunit: CHH28_02060.
- CDP-diacylglycerol <=> Phosphatidylglycerophosphate. CDP-diacylglycerol + sn-Glycerol 3-phosphate <=> CMP + Phosphatidylglycerophosphate (R01801, EC 2.7.8.5). Catalysed by CDP-diacylglycerol---glycerol-3-phosphate 3-phosphatidyltransferase: pgsA (CHH28_14390).
- Phosphatidylglycerophosphate <=> Phosphatidylglycerol. Phosphatidylglycerophosphate + H2O <=> Phosphatidylglycerol + Orthophosphate (R02029, EC 3.1.3.27). Catalysed by phosphatidylglycerophosphatase A: CHH28_06580.
- Cardiolipin <=> Phosphatidylglycerol. 2 Phosphatidylglycerol <=> Cardiolipin + Glycerol (R07390, EC 2.7.8.-). Catalysed by cardiolipin synthase A/B: cls (CHH28_12135).
- D-Glucose 6-phosphate <=> D-Fructose 6-phosphate (R00771, EC 5.3.1.9). Catalysed by glucose-6-phosphate isomerase: CHH28_19455.
- Glutathione <=> Cys-Gly. Glutathione + H2O <=> Cys-Gly + L-Glutamate (R00494, EC 3.4.19.13). Catalysed by gamma-glutamyltranspeptidase / glutathione hydrolase: ggt (CHH28_02970).
- Cys-Gly <=> Glycine + L-Cysteine. Cys-Gly + H2O <=> L-Cysteine + Glycine (R00899, EC 3.4.11.1, 3.4.11.2). Catalysed by leucyl aminopeptidase: CHH28_02555, CHH28_06770, CHH28_15170; aminopeptidase N: CHH28_18300.
- Glutathione <=> (5-L-Glutamyl)-L-amino acid. Glutathione + L-Amino acid <=> Cys-Gly + (5-L-Glutamyl)-L-amino acid (R01262, EC 2.3.2.2). Catalysed by gamma-glutamyltranspeptidase / glutathione hydrolase: ggt.
- Glutathione <=> R-S-Glutathione. RX + Glutathione <=> Halide + R-S-Glutathione (R03522, EC 2.5.1.18). Catalysed by glutathione S-transferase: CHH28_02285, CHH28_02525, CHH28_16315, CHH28_18430, CHH28_18520.
- R-S-Glutathione <=> R-S-Cysteinylglycine. R-S-Glutathione + H2O <=> R-S-Cysteinylglycine + L-Glutamate (R03916, EC 2.3.2.2). Catalysed by gamma-glutamyltranspeptidase / glutathione hydrolase: ggt.
- R-S-Cysteinylglycine <=> S-Substituted L-cysteine. R-S-Cysteinylglycine + H2O <=> S-Substituted L-cysteine + Glycine (R04951, EC 3.4.11.1, 3.4.11.2). Catalysed by leucyl aminopeptidase: CHH28_02555, CHH28_06770, CHH28_15170; aminopeptidase N: CHH28_18300.
- Glutathione disulfide <=> Glutathione. 2 Glutathione + NADP+ <=> Glutathione disulfide + NADPH + H+ (R00115, EC 1.8.1.7). Catalysed by glutathione reductase (NADPH): CHH28_14530.
- Glutathione disulfide <=> Glutathione. Hydrogen peroxide + 2 Glutathione <=> Glutathione disulfide + 2 H2O (R00274, EC 1.11.1.9). Catalysed by glutathione peroxidase: CHH28_13235, CHH28_16510.
- Glutathione disulfide <=> Glutathione. 2 Glutathione + ROOH <=> Glutathione disulfide + H2O + ROH (R12578, EC 1.11.1.27). Catalysed by glutathione-dependent peroxiredoxin: CHH28_08085; glutaredoxin/glutathione-dependent peroxiredoxin: CHH28_11015.
- 4-Hydroxy-2-oxoglutarate <=> Glyoxylate. 4-Hydroxy-2-oxoglutarate <=> Pyruvate + Glyoxylate (R00470, EC 4.1.3.42). Catalysed by 2-dehydro-3-deoxyphosphogluconate aldolase / (4S)-4-hydroxy-2-oxoglutarate aldolase: CHH28_12710.
- L-Asparagine <=> L-Aspartate. L-Asparagine + H2O <=> L-Aspartate + Ammonia (R00485, EC 3.5.1.1). Catalysed by L-asparaginase: ansA (CHH28_07635), ansA (CHH28_16395).
- ITP <=> IMP. ITP + H2O <=> IMP + Diphosphate (R00720, EC 3.6.1.66). Catalysed by XTP/dITP diphosphohydrolase: rdgB; nucleoside triphosphate diphosphatase: CHH28_11195.
- ITP <=> IDP. ATP + IDP <=> ADP + ITP (R00722, EC 2.7.4.6). Catalysed by nucleoside-diphosphate kinase: CHH28_11285.
- Ethanol <=> Acetaldehyde. Ethanol + NADP+ <=> Acetaldehyde + NADPH + H+ (R00746, EC 1.1.1.2). Catalysed by alcohol/geraniol dehydrogenase (NADP+): CHH28_07715.
- Ethanol <=> Acetaldehyde. Ethanol + NAD+ <=> Acetaldehyde + NADH + H+ (R00754, EC 1.1.1.1). Catalysed by S-(hydroxymethyl)glutathione dehydrogenase / alcohol dehydrogenase: CHH28_16520; alcohol dehydrogenase: CHH28_05650.
- ADP-ribose <=> D-Ribose 5-phosphate. ADP-ribose + H2O <=> AMP + D-Ribose 5-phosphate (R01054, EC 3.6.1.13, 3.6.1.-). Catalysed by ADP-ribose diphosphatase: CHH28_03200, CHH28_18390; ADP compounds hydrolase: CHH28_03455.
- Histamine <=> L-Histidine. L-Histidine <=> Histamine + CO2 (R01167, EC 4.1.1.22). Catalysed by histidine decarboxylase: CHH28_10065.
- O-Acetyl-L-homoserine <=> L-Homocysteine. O-Acetyl-L-homoserine + Hydrogen sulfide <=> L-Homocysteine + Acetate (R01287, EC 2.5.1.49). Catalysed by O-acetylhomoserine (thiol)-lyase: CHH28_01600.
- 2-Oxosuccinamate <=> Oxaloacetate. 2-Oxosuccinamate + H2O <=> Oxaloacetate + Ammonia (R00348, EC 3.5.1.3). Catalysed by omega-amidase: CHH28_03635.
- Acyl-[acyl-carrier protein] <=> trans-2,3-Dehydroacyl-[acyl-carrier protein]. Acyl-[acyl-carrier protein] + NADP+ <=> trans-2,3-Dehydroacyl-[acyl-carrier protein] + NADPH + H+ (R01404, EC 1.3.1.10). Catalysed by enoyl-[acyl-carrier protein] reductase I: CHH28_13965.
- Cob(I)alamin <=> Cobamide coenzyme. ATP + Cob(I)alamin <=> Triphosphate + Cobamide coenzyme (R01492, EC 2.5.1.17). Catalysed by cob(I)alamin adenosyltransferase: CHH28_12425.
- Deoxycytidine <=> dCMP. dCMP + H2O <=> Deoxycytidine + Orthophosphate (R01664, EC 3.1.3.5). Catalysed by 5'/3'-nucleotidase: CHH28_08760; 5'-nucleotidase / UDP-sugar diphosphatase: nadN.
- Pyridoxal <=> Pyridoxamine. Pyridoxamine + H2O + Oxygen <=> Pyridoxal + Ammonia + Hydrogen peroxide (R01710, EC 1.4.3.5). Catalysed by pyridoxamine 5'-phosphate oxidase: pdxH.
- Pyridoxal <=> Pyridoxine. Pyridoxine + Oxygen <=> Pyridoxal + Hydrogen peroxide (R01711, EC 1.4.3.5). Catalysed by pyridoxamine 5'-phosphate oxidase: pdxH.
- (R)-S-Lactoylglutathione <=> (R)-Lactate. (R)-S-Lactoylglutathione + H2O <=> Glutathione + (R)-Lactate (R01736, EC 3.1.2.6). Catalysed by hydroxyacylglutathione hydrolase: CHH28_06605, CHH28_13125.
- O-Acetyl-L-homoserine <=> L-Homocysteine. O-Acetyl-L-homoserine + Thiosulfate + Thioredoxin + H+ <=> L-Homocysteine + Sulfite + Thioredoxin disulfide + Acetate (R02026). Catalysed by O-acetylhomoserine (thiol)-lyase: CHH28_01600.
- Imidazole-4-acetaldehyde <=> Imidazole-4-acetate. Imidazole-4-acetaldehyde + NAD+ + H2O <=> Imidazole-4-acetate + NADH + H+ (R04065, EC 1.2.1.3). Catalysed by aldehyde dehydrogenase (NAD+): CHH28_00815.
- N-Methylhistamine <=> Methylimidazole acetaldehyde. N-Methylhistamine + H2O + Oxygen <=> Methylimidazole acetaldehyde + Ammonia + Hydrogen peroxide (R04674, EC 1.4.3.4). Catalysed by monoamine oxidase: CHH28_02305.
- Arachidonate <=> Phosphatidylcholine. Phosphatidylcholine + H2O <=> 1-Acyl-sn-glycero-3-phosphocholine + Arachidonate (R01317, EC 3.1.1.4). Catalysed by phospholipase A1/A2: CHH28_17995.
- Nicotinamide-beta-riboside <=> Nicotinamide D-ribonucleotide. Nicotinamide D-ribonucleotide + H2O <=> Nicotinamide-beta-riboside + Orthophosphate (R02323, EC 3.1.3.5). Catalysed by 5'/3'-nucleotidase: CHH28_08760; 5'-nucleotidase / UDP-sugar diphosphatase: nadN.
- Nicotinamide D-ribonucleotide <=> NAD+. NAD+ + H2O <=> AMP + Nicotinamide D-ribonucleotide (R00103, EC 3.6.1.9). Catalysed by nucleoside triphosphate diphosphatase: CHH28_11195.
- Nicotinamide D-ribonucleotide <=> NAD+. ATP + Nicotinamide D-ribonucleotide <=> Diphosphate + NAD+ (R00137, EC 2.7.7.18). Catalysed by nicotinate-nucleotide adenylyltransferase: CHH28_19555.
- Nicotinamide D-ribonucleotide <=> Nicotinate D-ribonucleotide. Nicotinamide D-ribonucleotide + H2O <=> Nicotinate D-ribonucleotide + Ammonia (R02322, EC 3.5.1.42). Catalysed by nicotinamide-nucleotide amidase: CHH28_08795.
- Deoxyuridine <=> dUMP. dUMP + H2O <=> Deoxyuridine + Orthophosphate (R02102, EC 3.1.3.5). Catalysed by 5'/3'-nucleotidase: CHH28_08760; 5'-nucleotidase / UDP-sugar diphosphatase: nadN.
- Deoxyuridine <=> Uracil. Deoxyuridine + Orthophosphate <=> Uracil + 2-Deoxy-D-ribose 1-phosphate (R02484, EC 2.4.2.4). Catalysed by thymidine phosphorylase: CHH28_00405.
- (R)-S-Lactoylglutathione <=> Methylglyoxal. (R)-S-Lactoylglutathione <=> Glutathione + Methylglyoxal (R02530, EC 4.4.1.5). Catalysed by lactoylglutathione lyase: CHH28_08080, gloA (CHH28_10795).
- beta-D-Fructose 6-phosphate <=> alpha-D-Glucose 6-phosphate. alpha-D-Glucose 6-phosphate <=> beta-D-Fructose 6-phosphate (R02740, EC 5.3.1.9). Catalysed by glucose-6-phosphate isomerase: CHH28_19455.
- 3-Oxoacyl-[acyl-carrier protein] <=> (3R)-3-Hydroxyacyl-[acyl-carrier protein]. (3R)-3-Hydroxyacyl-[acyl-carrier protein] + NADP+ <=> 3-Oxoacyl-[acyl-carrier protein] + NADPH + H+ (R02767, EC 1.1.1.100). Catalysed by 3-oxoacyl-[acyl-carrier protein] reductase: fabG, CHH28_16605.
- (3R)-3-Hydroxyacyl-[acyl-carrier protein] <=> trans-2,3-Dehydroacyl-[acyl-carrier protein]. (3R)-3-Hydroxyacyl-[acyl-carrier protein] <=> trans-2,3-Dehydroacyl-[acyl-carrier protein] + H2O (R10208, EC 4.2.1.59). Catalysed by 3-hydroxyacyl-[acyl-carrier protein] dehydratase / trans-2-decenoyl-[acyl-carrier protein] isomerase: fabA; 3-hydroxyacyl-[acyl-carrier-protein] dehydratase: fabZ.
- UDP-N-acetylmuramoyl-L-alanine <=> UDP-N-acetylmuramoyl-L-alanyl-D-glutamate. ATP + UDP-N-acetylmuramoyl-L-alanine + D-Glutamate <=> ADP + Orthophosphate + UDP-N-acetylmuramoyl-L-alanyl-D-glutamate (R02783, EC 6.3.2.9). Catalysed by UDP-N-acetylmuramoylalanine--D-glutamate ligase: murD (CHH28_00315).
- UDP-N-acetylmuramoyl-L-alanyl-gamma-D-glutamyl-L-lysine <=> UDPMurNAc(oyl-L-Ala-D-gamma-Glu-L-Lys-D-Ala-D-Ala). ATP + UDP-N-acetylmuramoyl-L-alanyl-gamma-D-glutamyl-L-lysine + D-Alanyl-D-alanine <=> ADP + Orthophosphate + UDPMurNAc(oyl-L-Ala-D-gamma-Glu-L-Lys-D-Ala-D-Ala) (R04573, EC 6.3.2.10). Catalysed by UDP-N-acetylmuramoyl-tripeptide--D-alanyl-D-alanine ligase: CHH28_00325.
- UDPMurNAc(oyl-L-Ala-D-gamma-Glu-L-Lys-D-Ala-D-Ala) <=> MurAc(oyl-L-Ala-D-gamma-Glu-L-Lys-D-Ala-D-Ala)-diphospho-undecaprenol. UDPMurNAc(oyl-L-Ala-D-gamma-Glu-L-Lys-D-Ala-D-Ala) + di-trans,poly-cis-Undecaprenyl phosphate <=> UMP + MurAc(oyl-L-Ala-D-gamma-Glu-L-Lys-D-Ala-D-Ala)-diphospho-undecaprenol (R05629, EC 2.7.8.13). Catalysed by phospho-N-acetylmuramoyl-pentapeptide-transferase: CHH28_00320.
- MurAc(oyl-L-Ala-D-gamma-Glu-L-Lys-D-Ala-D-Ala)-diphospho-undecaprenol <=> Undecaprenyl-diphospho-N-acetylmuramoyl-(N-acetylglucosamine)-L-alanyl-gamma-D-glutamyl-L-lysyl-D-alanyl-D-alanine. MurAc(oyl-L-Ala-D-gamma-Glu-L-Lys-D-Ala-D-Ala)-diphospho-undecaprenol + UDP-N-acetyl-alpha-D-glucosamine <=> Undecaprenyl-diphospho-N-acetylmuramoyl-(N-acetylglucosamine)-L-alanyl-gamma-D-glutamyl-L-lysyl-D-alanyl-D-alanine + UDP (R05662, EC 2.4.1.227). Catalysed by UDP-N-acetylglucosamine--N-acetylmuramyl-(pentapeptide) pyrophosphoryl-undecaprenol N-acetylglucosamine transferase: murG.
- XTP <=> Xanthosine 5'-phosphate. XTP + H2O <=> Xanthosine 5'-phosphate + Diphosphate (R02720, EC 3.6.1.66). Catalysed by XTP/dITP diphosphohydrolase: rdgB.
- 5-Hydroxyindoleacetaldehyde <=> Serotonin. Serotonin + H2O + Oxygen <=> 5-Hydroxyindoleacetaldehyde + Ammonia + Hydrogen peroxide (R02908, EC 1.4.3.4). Catalysed by monoamine oxidase: CHH28_02305.
- Pantetheine <=> Pantetheine 4'-phosphate. ATP + Pantetheine <=> ADP + Pantetheine 4'-phosphate (R02971, EC 2.7.1.33). Catalysed by type III pantothenate kinase: CHH28_01820.
- UDP-N-acetylmuramoyl-L-alanine <=> UDP-N-acetylmuramate. ATP + UDP-N-acetylmuramate + L-Alanine <=> ADP + Orthophosphate + UDP-N-acetylmuramoyl-L-alanine (R03193, EC 6.3.2.8). Catalysed by UDP-N-acetylmuramate--alanine ligase: CHH28_00300.
- 4-Trimethylammoniobutanal <=> 4-Trimethylammoniobutanoate. 4-Trimethylammoniobutanal + NAD+ + H2O <=> 4-Trimethylammoniobutanoate + NADH + H+ (R03283, EC 1.2.1.3). Catalysed by aldehyde dehydrogenase (NAD+): CHH28_00815.
- 3'-AMP <=> Adenosine. 3'-AMP + H2O <=> Adenosine + Orthophosphate (R01562, EC 3.1.3.6). Catalysed by 5'/3'-nucleotidase: CHH28_08760.
- 3'-UMP <=> Uridine. 3'-UMP + H2O <=> Uridine + Orthophosphate (R01877, EC 3.1.3.6). Catalysed by 5'/3'-nucleotidase: CHH28_08760.
- Carbamate <=> Carbamoyl phosphate. ATP + Carbamate <=> ADP + Carbamoyl phosphate (R01395, EC 2.7.2.2, 6.3.5.5). Catalysed by carbamate kinase: arcC; carbamoyl-phosphate synthase large subunit: carB; carbamoyl-phosphate synthase small subunit: CHH28_00530.
- L-Selenocysteine <=> L-Alanine + Hydrogen selenide. L-Selenocysteine + Reduced acceptor <=> Hydrogen selenide + L-Alanine + Acceptor (R03599, EC 4.4.1.16). Catalysed by cysteine desulfurase / selenocysteine lyase: CHH28_16585.
- Linoleate <=> Phosphatidylcholine. Phosphatidylcholine + H2O <=> 1-Acyl-sn-glycero-3-phosphocholine + Linoleate (R07064, EC 3.1.1.4). Catalysed by phospholipase A1/A2: CHH28_17995.
- Glutaminyl-tRNA <=> L-Glutamine. ATP + L-Glutamine + tRNA(Gln) <=> AMP + Diphosphate + Glutaminyl-tRNA (R03652, EC 6.1.1.18). Catalysed by glutaminyl-tRNA synthetase: CHH28_15415.
- Aminoacetone <=> Methylglyoxal. Aminoacetone + H2O + Oxygen <=> Methylglyoxal + Ammonia + Hydrogen peroxide (R02529, EC 1.4.3.4). Catalysed by monoamine oxidase: CHH28_02305.
- Phylloquinone <=> Phylloquinol. Phylloquinone + NADH + H+ <=> Phylloquinol + NAD+ (R03816, EC 1.6.5.2). Catalysed by NAD(P)H dehydrogenase (quinone): CHH28_17475; NAD(P)H dehydrogenase (quinone): wrbA.
- Glutaminyl-tRNA <=> L-Glutamyl-tRNA(Gln). Glutaminyl-tRNA + L-Glutamate + Orthophosphate + ADP <=> L-Glutamyl-tRNA(Gln) + L-Glutamine + ATP + H2O (R03905, EC 6.3.5.7). Catalysed by aspartyl-tRNA(Asn)/glutamyl-tRNA(Gln) amidotransferase subunit A: CHH28_08560; aspartyl-tRNA(Asn)/glutamyl-tRNA(Gln) amidotransferase subunit B: CHH28_08555; aspartyl-tRNA(Asn)/glutamyl-tRNA(Gln) amidotransferase subunit C: CHH28_08565.
- 3'-CMP <=> Cytidine. 3'-CMP + H2O <=> Cytidine + Orthophosphate (R02370, EC 3.1.3.6). Catalysed by 5'/3'-nucleotidase: CHH28_08760.
- 3-Hydroxyisovaleryl-CoA <=> 3-Methylcrotonyl-CoA. 3-Hydroxyisovaleryl-CoA <=> 3-Methylcrotonyl-CoA + H2O (R04137, EC 4.2.1.17). Catalysed by 3-hydroxyacyl-CoA dehydrogenase / enoyl-CoA hydratase / 3-hydroxybutyryl-CoA epimerase: CHH28_09885; 3-hydroxyacyl-CoA dehydrogenase / enoyl-CoA hydratase / 3-hydroxybutyryl-CoA epimerase / enoyl-CoA isomerase: CHH28_16105.
- (2S,3S)-3-Hydroxy-2-methylbutanoyl-CoA <=> 2-Methylacetoacetyl-CoA. (2S,3S)-3-Hydroxy-2-methylbutanoyl-CoA + NAD+ <=> 2-Methylacetoacetyl-CoA + NADH + H+ (R04203, EC 1.1.1.35). Catalysed by 3-hydroxyacyl-CoA dehydrogenase / enoyl-CoA hydratase / 3-hydroxybutyryl-CoA epimerase: CHH28_09885; 3-hydroxyacyl-CoA dehydrogenase / enoyl-CoA hydratase / 3-hydroxybutyryl-CoA epimerase / enoyl-CoA isomerase: CHH28_16105.
- (2S,3S)-3-Hydroxy-2-methylbutanoyl-CoA <=> 2-Methylbut-2-enoyl-CoA. (2S,3S)-3-Hydroxy-2-methylbutanoyl-CoA <=> 2-Methylbut-2-enoyl-CoA + H2O (R04204, EC 4.2.1.17). Catalysed by 3-hydroxyacyl-CoA dehydrogenase / enoyl-CoA hydratase / 3-hydroxybutyryl-CoA epimerase: CHH28_09885; 3-hydroxyacyl-CoA dehydrogenase / enoyl-CoA hydratase / 3-hydroxybutyryl-CoA epimerase / enoyl-CoA isomerase: CHH28_16105.
- 2-Methylbut-2-enoyl-CoA <=> (S)-2-Methylbutanoyl-CoA. (S)-2-Methylbutanoyl-CoA + Acceptor <=> 2-Methylbut-2-enoyl-CoA + Reduced acceptor (R03172, EC 1.3.8.7). Catalysed by acyl-CoA dehydrogenase: CHH28_02880, CHH28_05030, CHH28_11970.
- 5-Hydroxyindoleacetaldehyde <=> 5-Hydroxyindoleacetate. 5-Hydroxyindoleacetaldehyde + NAD+ + H2O <=> 5-Hydroxyindoleacetate + H+ + NADH (R04903, EC 1.2.1.3). Catalysed by aldehyde dehydrogenase (NAD+): CHH28_00815.
- 5-Hydroxykynurenamine <=> 4,6-Dihydroxyquinoline. 5-Hydroxykynurenamine + H2O + Oxygen <=> 4,6-Dihydroxyquinoline + Ammonia + Hydrogen peroxide + H2O (R04908, EC 1.4.3.4). Catalysed by monoamine oxidase: CHH28_02305.
- Selenohomocysteine <=> L-Selenomethionine. Selenohomocysteine + 5-Methyltetrahydropteroyltri-L-glutamate <=> L-Selenomethionine + Tetrahydropteroyltri-L-glutamate (R09365, EC 2.1.1.13, 2.1.1.14). Catalysed by 5-methyltetrahydrofolate--homocysteine methyltransferase: CHH28_14105; 5-methyltetrahydropteroyltriglutamate--homocysteine methyltransferase: CHH28_08530.
- L-Selenomethionine <=> Selenomethionyl-tRNA(Met). ATP + L-Selenomethionine + tRNA(Met) <=> AMP + Diphosphate + Selenomethionyl-tRNA(Met) (R04773, EC 6.1.1.10). Catalysed by methionyl-tRNA synthetase: metG (CHH28_10405).
- Guanosine 3'-phosphate <=> Guanosine. Guanosine 3'-phosphate + H2O <=> Guanosine + Orthophosphate (R02148, EC 3.1.3.6). Catalysed by 5'/3'-nucleotidase: CHH28_08760.
- trans-3-Chloroacrylic acid <=> trans-3-Chloroallyl aldehyde. trans-3-Chloroallyl aldehyde + H2O <=> trans-3-Chloroacrylic acid + 2 H+ (R05237, EC 1.2.1.3). Catalysed by aldehyde dehydrogenase (NAD+): CHH28_00815.
- trans-3-Chloroallyl aldehyde <=> trans-3-Chloro-2-propene-1-ol. trans-3-Chloro-2-propene-1-ol + NAD+ <=> trans-3-Chloroallyl aldehyde + NADH + H+ (R05233, EC 1.1.1.1). Catalysed by S-(hydroxymethyl)glutathione dehydrogenase / alcohol dehydrogenase: CHH28_16520; alcohol dehydrogenase: CHH28_05650.
- cis-3-Chloroacrylic acid <=> cis-3-Chloroallyl aldehyde. cis-3-Chloroallyl aldehyde + H2O <=> cis-3-Chloroacrylic acid + 2 H+ (R05238, EC 1.2.1.3). Catalysed by aldehyde dehydrogenase (NAD+): CHH28_00815.
- cis-3-Chloroallyl aldehyde <=> cis-3-Chloro-2-propene-1-ol. cis-3-Chloro-2-propene-1-ol + NAD+ <=> cis-3-Chloroallyl aldehyde + NADH + H+ (R05234, EC 1.1.1.1). Catalysed by S-(hydroxymethyl)glutathione dehydrogenase / alcohol dehydrogenase: CHH28_16520; alcohol dehydrogenase: CHH28_05650.
- Chloroacetic acid <=> Chloroacetaldehyde. Chloroacetaldehyde + NAD+ + H2O <=> Chloroacetic acid + NADH + H+ (R05286, EC 1.2.1.3). Catalysed by aldehyde dehydrogenase (NAD+): CHH28_00815.
- L-Allothreonine <=> Glycine. L-Allothreonine <=> Glycine + Acetaldehyde (R06171, EC 4.1.2.48). Catalysed by threonine aldolase: CHH28_02360.
- 1-(1-Alkenyl)-sn-glycero-3-phosphoethanolamine <=> O-1-Alk-1-enyl-2-acyl-sn-glycero-3-phosphoethanolamine. O-1-Alk-1-enyl-2-acyl-sn-glycero-3-phosphoethanolamine + H2O <=> 1-(1-Alkenyl)-sn-glycero-3-phosphoethanolamine + Carboxylate (R07379, EC 3.1.1.4). Catalysed by phospholipase A1/A2: CHH28_17995.
- (S)-2-Aminobutanoate <=> 2-Oxobutanoate. (S)-2-Aminobutanoate + 2-Oxoglutarate <=> 2-Oxobutanoate + L-Glutamate (R10991, EC 2.6.1.42). Catalysed by branched-chain amino acid aminotransferase: CHH28_05745.
- (S)-2-Aminobutanoate <=> gamma-L-Glutamyl-L-2-aminobutyrate. ATP + L-Glutamate + (S)-2-Aminobutanoate <=> ADP + Orthophosphate + gamma-L-Glutamyl-L-2-aminobutyrate (R10993, EC 6.3.2.2). Catalysed by glutamate---cysteine ligase: CHH28_03495.
- gamma-L-Glutamyl-L-2-aminobutyrate <=> Ophthalmate. ATP + gamma-L-Glutamyl-L-2-aminobutyrate + Glycine <=> ADP + Orthophosphate + Ophthalmate (R10994, EC 6.3.2.3). Catalysed by glutathione synthase: CHH28_05500.
- H. pylori KDO2-lipid IVA <=> Stearoyl-KDO2-lipid IVA. Octadecanoyl-[acyl-carrier protein] + H. pylori KDO2-lipid IVA <=> Stearoyl-KDO2-lipid IVA + Acyl-carrier protein (R12193, EC 2.3.1.-). Catalysed by Kdo2-lipid IVA lauroyltransferase/acyltransferase: CHH28_03175, CHH28_04495.
- Acyl-[acyl-carrier protein] <=> Acyl phosphate. Acyl-[acyl-carrier protein] + Orthophosphate <=> Acyl phosphate + Acyl-carrier protein (R12240, EC 2.3.1.274). Catalysed by phosphate acyltransferase: plsX (CHH28_14895).
- Acyl-[acyl-carrier protein] + Malonyl-[acyl-carrier protein] <=> 3-Oxoacyl-[acyl-carrier protein] + CO2 + Acyl-carrier protein (R02768, EC 2.3.1.179, 2.3.1.41). Catalysed by 3-oxoacyl-[acyl-carrier-protein] synthase I: CHH28_15750; 3-oxoacyl-[acyl-carrier-protein] synthase II: fabF.

## Other genes on the map
- ccoN (CHH28_17105): cytochrome-c oxidase, cbb3-type subunit I [K00404; EC 7.1.1.9]
- ccoO (CHH28_17110): cytochrome-c oxidase, cbb3-type subunit II [K00405]
- ccoP (CHH28_17120): cytochrome-c oxidase, cbb3-type subunit III [K00406]
- CHH28_17115: CcoQ/FixQ family Cbb3-type cytochrome c oxidase assembly chaperone [K00407]
- petA (CHH28_08455): ubiquinol-cytochrome c reductase iron-sulfur subunit [K00411; EC 7.1.1.8]
- CHH28_08460: cytochrome b [K00412]
- CHH28_08465: cytochrome c1 [K00413]
- CHH28_08265: acyl-CoA desaturase [K00507; EC 1.14.19.1]
- CHH28_12040: acyl-CoA desaturase [K00507; EC 1.14.19.1]
- CHH28_03995: F0F1 ATP synthase subunit A [K02108]
- CHH28_03985: F0F1 ATP synthase subunit B [K02109]
- CHH28_03990: F0F1 ATP synthase subunit C [K02110]
- CHH28_03975: F0F1 ATP synthase subunit alpha [K02111; EC 7.1.2.2, 7.2.2.1]
- atpD (CHH28_03965): F0F1 ATP synthase subunit beta [K02112; EC 7.1.2.2, 7.2.2.1]
- CHH28_03980: F0F1 ATP synthase subunit delta [K02113]
- CHH28_03960: F0F1 ATP synthase subunit epsilon [K02114]
- CHH28_03970: F0F1 ATP synthase subunit gamma [K02115]
- CHH28_00725: V-type ATP synthase subunit A [K02117; EC 7.1.2.2, 7.2.2.1]
- CHH28_00755: V-type ATP synthase subunit B [K02118]
- CHH28_00750: V-type ATP synthase subunit D [K02120]
- CHH28_00745: V-type ATP synthase subunit I [K02123]
- CHH28_00740: V-type ATP synthase subunit K [K02124]
- CHH28_13160: cytochrome c oxidase assembly protein [K02258]
- ctaD (CHH28_13155): cytochrome c oxidase subunit I [K02274; EC 7.1.1.9]
- coxB (CHH28_13150): cytochrome c oxidase subunit II [K02275; EC 7.1.1.9]
- CHH28_13165: cytochrome c oxidase subunit 3 [K02276; EC 7.1.1.9]
- waaC (CHH28_15720): lipopolysaccharide heptosyltransferase I [K02841; EC 2.4.99.23]
- CHH28_05550: O-antigen ligase [K02847; EC 2.4.99.26]
- CHH28_00335: cell division protein [K03587; EC 3.4.16.4]
- CHH28_08815: FAD-dependent oxidoreductase [K03885; EC 1.6.5.9]
- mrcB (CHH28_05780): penicillin-binding protein 1B [K05365; EC 2.4.99.28, 3.4.16.4]
- CHH28_01700: peptidase [K05366; EC 2.4.99.28, 3.4.16.4]
- pbpC (CHH28_02535): penicillin-binding protein 1C [K05367; EC 2.4.99.28]
- pbpC (CHH28_03950): penicillin-binding protein 1C [K05367; EC 2.4.99.28]
- mrdA (CHH28_19570): penicillin-binding protein 2 [K05515; EC 3.4.16.4]
- CHH28_19500: serine-type D-Ala-D-Ala carboxypeptidase [K07258; EC 3.4.16.4]
- CHH28_09320: isomerase/hydrolase [K29029; EC 5.3.2.2]

## Modules complete in this genome
- Valine/isoleucine biosynthesis, pyruvate => valine / 2-oxobutanoate => isoleucine (M00019)
- Serine biosynthesis, glycerate-3P => serine (M00020)
- Cysteine biosynthesis, serine => cysteine (M00021)
- Shikimate pathway, phosphoenolpyruvate + erythrose-4P => chorismate (M00022)
- Tryptophan biosynthesis, chorismate => tryptophan (M00023)
- Riboflavin biosynthesis, plants and bacteria, GTP => riboflavin/FMN/FAD (M00125)
- Tetrahydrofolate biosynthesis, GTP => THF (M00126)
- Histidine biosynthesis, PRPP => histidine (M00026)
- Ornithine biosynthesis, glutamate => ornithine (M00028)
- De novo purine biosynthesis, PRPP + glutamine => IMP (M00048)
- Adenine ribonucleotide biosynthesis, IMP => ADP,ATP (M00049)
- Guanine ribonucleotide biosynthesis, IMP => GDP,GTP (M00050)
- Pyrimidine ribonucleotide biosynthesis, UMP => UDP/UTP,CDP/CTP (M00052)
- Cytochrome c oxidase, cbb3-type (M00156)
- Ectoine biosynthesis, aspartate => ectoine (M00033)
- Deoxyribonucleotide biosynthesis, ADP/GDP/CDP/UDP => dATP/dGTP/dCTP/dUTP (M00053)
- Leucine degradation, leucine => acetoacetate + acetyl-CoA (M00036)
- beta-Oxidation, acyl-CoA synthesis (M00086)
- GABA biosynthesis, eukaryotes, putrescine => GABA (M00135)
- CMP-KDO biosynthesis, ribulose-5P => CMP-KDO (M00063)
- ADP-LDmanHep biosynthesis, sedoheptulose-7P => ADP-LDmanHep (M00064)
- Histidine degradation, histidine => N-formiminoglutamate => glutamate (M00045)
- Succinate dehydrogenase, prokaryotes (M00149)
- Citrate cycle, first carbon oxidation, oxaloacetate => 2-oxoglutarate (M00010)
- Citrate cycle, second carbon oxidation, 2-oxoglutarate => oxaloacetate (M00011)
- Gluconeogenesis, oxaloacetate => fructose-6P (M00003)
- PRPP biosynthesis, ribose-5P => PRPP (M00005)
- NAD biosynthesis, aspartate => quinolinate => NAD (M00115)
- Ubiquinone biosynthesis, prokaryotes, chorismate (+ polyprenyl-PP) => ubiquinol (M00117)
- Glutathione biosynthesis, glutamate => glutathione (M00118)
- Pantothenate biosynthesis, valine/L-aspartate => pantothenate (M00119)
- Pentose phosphate pathway, non-oxidative phase, fructose-6P => ribose-5P (M00007)
- Entner-Doudoroff pathway, glucose-6P => glyceraldehyde-3P + pyruvate (M00008)
- Citrate cycle (TCA cycle, Krebs cycle) (M00009)
- Proline biosynthesis, glutamate => proline (M00015)
- Lysine biosynthesis, succinyl-DAP pathway, aspartate => lysine (M00016)
- Threonine biosynthesis, aspartate => homoserine => threonine (M00018)
- Coenzyme A biosynthesis, pantothenate => CoA (M00120)
- Heme biosynthesis, plants and bacteria, glutamate => heme (M00121)
- Biotin biosynthesis, pimeloyl-ACP/CoA => biotin (M00123)
- Pyridoxal phosphate biosynthesis, erythrose-4P => pyridoxal-P (M00124)
- Cytochrome bc1 complex respiratory unit (M00151)
- Cytochrome c oxidase, prokaryotes (M00155)
- Betaine biosynthesis, choline => betaine (M00555)
- Glycine cleavage system (M00621)
- Isoleucine biosynthesis, threonine => 2-oxobutanoate => isoleucine (M00570)
- F-type ATPase, prokaryotes and chloroplasts (M00157)
- Leucine biosynthesis, 2-oxoisovalerate => 2-oxoisocaproate (M00432)
- Fatty acid biosynthesis, elongation (M00083)
- Pyruvate oxidation, pyruvate => acetyl-CoA (M00307)
- beta-Oxidation (M00087)
- Phosphatidylethanolamine (PE) biosynthesis, PA => PS => PE (M00093)
- Arginine biosynthesis, ornithine => arginine (M00844)
- Siroheme biosynthesis, glutamyl-tRNA => siroheme (M00846)
- Lipoic acid biosynthesis, plants and bacteria, octanoyl-ACP => dihydrolipoyl-E2/H (M00881)
- Molybdenum cofactor biosynthesis, GTP => molybdenum cofactor (M00880)
- Pyrimidine deoxyribonucleotide biosynthesis, UDP => dTTP (M00938)
- Proline degradation, proline => glutamate (M00970)
- Guanine ribonucleotide degradation, GMP => Urate (M00959)
- UDP-GlcNAc biosynthesis, prokaryotes, Fru-6P => UDP-GlcNAc (M00909)
- Adenine ribonucleotide degradation, AMP => Urate (M00958)
- UDP-MurNAc biosynthesis, Fru-6P => UDP-MurNAc (M00995)
- UDP-GlcA/GalA biosynthesis, UDP-Glc => UDP-GlcA => UDP-GalA (M00999)
- UDP-MurNAc biosynthesis, anhMurNAc => UDP-MurNAc (M00996)
- Methylcitrate cycle (M00982)
- GDP-D-Rha biosynthesis, GDP-Man => GDP-D-Rha (M01018)

## Related pathways
- Glycolysis / Gluconeogenesis; Citrate cycle (TCA cycle); Pentose phosphate pathway; Pentose and glucuronate interconversions; Fructose and mannose metabolism; Galactose metabolism; Ascorbate and aldarate metabolism; Fatty acid biosynthesis; Fatty acid degradation; Mycolic acid biosynthesis; Ubiquinone and other terpenoid-quinone biosynthesis; Oxidative phosphorylation; Arginine biosynthesis; Purine metabolism; Pyrimidine metabolism; Alanine, aspartate and glutamate metabolism; Glycine, serine and threonine metabolism; Monobactam biosynthesis; Cysteine and methionine metabolism; Valine, leucine and isoleucine degradation; Valine, leucine and isoleucine biosynthesis; Lysine biosynthesis; Lysine degradation; Arginine and proline metabolism; Carbapenem biosynthesis; Histidine metabolism; Tyrosine metabolism; Phenylalanine metabolism; Benzoate degradation; Tryptophan metabolism; Phenylalanine, tyrosine and tryptophan biosynthesis; Novobiocin biosynthesis; beta-Alanine metabolism; Taurine and hypotaurine metabolism; Selenocompound metabolism; Cyanoamino acid metabolism; D-Amino acid metabolism; Glutathione metabolism; Starch and sucrose metabolism; Amino sugar and nucleotide sugar metabolism; Streptomycin biosynthesis; Lipopolysaccharide biosynthesis; O-Antigen nucleotide sugar biosynthesis; Exopolysaccharide biosynthesis; Peptidoglycan biosynthesis; Teichoic acid biosynthesis; Glycerolipid metabolism; Inositol phosphate metabolism; Glycerophospholipid metabolism; Ether lipid metabolism; Linoleic acid metabolism; alpha-Linolenic acid metabolism; Sphingolipid metabolism; Pyruvate metabolism; Chloroalkane and chloroalkene degradation; Naphthalene degradation; Aminobenzoate degradation; Glyoxylate and dicarboxylate metabolism; Nitrotoluene degradation; Propanoate metabolism; Styrene degradation; Butanoate metabolism; C5-Branched dibasic acid metabolism; One carbon pool by folate; Methane metabolism; Carbon fixation by Calvin cycle; Other carbon fixation pathways; Thiamine metabolism; Riboflavin metabolism; Vitamin B6 metabolism; Nicotinate and nicotinamide metabolism; Pantothenate and CoA biosynthesis; Biotin metabolism; Lipoic acid metabolism; Folate biosynthesis; Atrazine degradation; Porphyrin metabolism; Terpenoid backbone biosynthesis; Pinene, camphor and geraniol degradation; Nitrogen metabolism; Sulfur metabolism; Caprolactam degradation; Steroid degradation; Biosynthesis of various plant secondary metabolites; Biosynthesis of unsaturated fatty acids
